Planktothrix_agardhii_NIVA-CYA_56_3_net_KBase_model (jackmeersman/ComputationalBiologyResearch): D-Glutamine and D-glutamate metabolism
Organism: Planktothrix agardhii
4 reactions and 5 genes.
The model file names no subsystems; reactions are grouped by the subsystem or pathway that their identifiers have in BiGG, VMH, KEGG or MetaCyc, so a group may be only a fragment of its pathway.

1. UDP-N-acetylmuramate:L-alanine ligase (ADP-forming) (rxn02286_c0), EC 6.3.2.8
   ATP + L-Alanine + UDP-MurNAc => ADP + Phosphate + H+ + UDP-N-acetylmuramoyl-L-alanine  (cytosol_0)
   Genes: kb|g.215753.CDS.2341

2. UDP-N-acetylmuramoyl-L-alanine:D-glutamate ligase(ADP-forming) (rxn02008_c0), EC 6.3.2.9
   ATP + D-Glutamate + UDP-N-acetylmuramoyl-L-alanine => ADP + Phosphate + H+ + UDP-N-acetylmuramoyl-L-alanyl-D-glutamate  (cytosol_0)
   Genes: kb|g.215753.CDS.322

3. glutamate racemase (rxn00193_c0), EC 5.1.1.3
   L-Glutamate <=> D-Glutamate  (cytosol_0)
   Genes: ((kb|g.215753.CDS.350)) or ((kb|g.215753.CDS.1171))

4. D glutamate hydro lyase cyclizing 5 oxo D proline forming (rxn01157_c0), EC 4.2.1.48
   D-Glutamate <=> H2O + 5-Oxo-D-proline  (cytosol_0)
   Genes: kb|g.215753.CDS.3472

Genes: kb|g.215753.CDS.3472, kb|g.215753.CDS.2341, kb|g.215753.CDS.322, kb|g.215753.CDS.350, kb|g.215753.CDS.1171